Sulfur relay system - Streptomyces sp. CMC78
KEGG pathway stcm04122
Organism: Streptomyces sp. CMC78 (Prokaryotes > Bacteria > Actinomycetota > Streptomyces)
Derived from the reference map by orthology, which does not show that the pathway is active here.
Only part of this genome's gene assignments is listed here.
Class: Genetic Information Processing > Folding, sorting and degradation

Genes:
- mnmA (SCMC78_18190): tRNA-uridine 2-sulfurtransferase [K00566; EC 2.8.1.13]
- moaC (SCMC78_43680): cyclic pyranopterin monophosphate synthase [K03637; EC 4.6.1.17]
- moeZ (SCMC78_21650): sulfur-carrier protein adenylyltransferase/sulfurtransferase [K21147; EC 2.7.7.80, 2.7.7.-, 2.8.1.11, 2.8.1.-]
